Core_model_1_0_0_alpha (Subasree514/Flux_Simulations): L-tyrosine biosynthesis I
Organism: an organism or community that the file does not name
3 reactions.

- Chorismate → Prephenate in the plastid. CHORISMATEMUT-RXN:Chorismate mutase (EC 5.4.99.5), no gene assigned.
- Prephenate + NAD → NADH + CARBON-DIOXIDE + P-HYDROXY-PHENYLPYRUVATE in the plastid. PREPHENATEDEHYDROG-RXN:Prephenate dehydrogenase (EC 1.3.1.12), no gene assigned.
- P-HYDROXY-PHENYLPYRUVATE + L-Glutamate ⇌ 2-KETOGLUTARATE + L-Tyrosine in the plastid. TYROSINE-AMINOTRANSFERASE-RXN:Aromatic amino acid transferase (EC 2.6.1.57), no gene assigned.